Pathway: Flagellar assembly - Jeongeupia sp. USM3
KEGG pathway jeu02040
Organism: Jeongeupia sp. USM3 (Prokaryotes > Bacteria > Betaproteobacteria > Jeongeupia)
Derived from the reference map by orthology, which does not show that the pathway is active here.
Only part of this genome's gene assignments is listed here.
Class: Cellular Processes > Cell motility

Genes
BJP62_04660: flagellar biosynthesis protein FlgH [K02393]
BJP62_04645: flagellar hook-associated protein FlgK [K02396]
BJP62_15330: flagellar biosynthesis protein FlhB [K02401]
BJP62_01845: flagellin [K02406]
BJP62_01855: hypothetical protein [K02407]
BJP62_05430: flagellar hook-basal body complex protein FliE [K02408]
BJP62_05420: flagellar motor switch protein FliG [K02410]
BJP62_05410: flagellar protein export ATPase FliI [K02412; EC 7.4.2.8]
BJP62_15350: flagellar motor switch protein FliN [K02417]
BJP62_15370: flagellar biosynthetic protein FliR [K02421]
BJP62_11965: cystine ABC transporter substrate-binding protein [K02424]
BJP62_02775: flagellar motor stator protein MotA [K02556]
motC (BJP62_15275): flagellar motor protein [K02556]
BJP62_02770: flagellar motor protein MotB [K02557]
BJP62_16035: flagellar motor protein MotD [K02557]
BJP62_05435: sigma-54-dependent Fis family transcriptional regulator [K10943]
